NL_bin_36_pep (JianfengLiu1/Biohydrogen_GEMs_iMeta): Galactose metabolism
Organism: an organism or community that the file does not name
3 reactions and 2 genes.
The model file names no subsystems; reactions are grouped by the subsystem or pathway that their identifiers have in BiGG, VMH, KEGG or MetaCyc, so a group may be only a fragment of its pathway.

- D-Galactose 6-phosphate ⇌ D-Tagatose 6-phosphate in the cytosol. Galactose-6-phosphate isomerase, encoded by NL_bin_36_GM000505.
- CTP + D-Tagatose 6-phosphate → CDP + H+ + D-Tagatose 1,6-biphosphate in the cytosol. CT6PT, encoded by NL_bin_36_GM000232.
- D-Tagatose 6-phosphate + UTP → H+ + D-Tagatose 1,6-biphosphate + UDP in the cytosol. UT6PT, encoded by NL_bin_36_GM000232.